# Metabolic pathways - Fischerella sp. NIES-3754 (part 3 of 7)
KEGG pathway fis01100
Organism: Fischerella sp. NIES-3754 (Prokaryotes > Bacteria > Cyanobacteriota > Fischerella)
Genes are placed on KEGG's reference pathway by orthology. The organism may not use every step.

Leucine biosynthesis, 2-oxoisovalerate => 2-oxoisocaproate (module M00432, complete in this genome)
Step 2: alpha-Isopropylmalate => (2R,3S)-3-Isopropylmalate. alpha-Isopropylmalate <=> 2-Isopropylmaleate + H2O (R03968, EC 4.2.1.33). Catalysed by 3-isopropylmalate/(R)-2-methylmalate dehydratase large subunit: FIS3754_41070; 3-isopropylmalate/(R)-2-methylmalate dehydratase small subunit: FIS3754_41060. Then: (2R,3S)-3-Isopropylmalate <=> 2-Isopropylmaleate + H2O (R04001, EC 4.2.1.33). Catalysed by 3-isopropylmalate/(R)-2-methylmalate dehydratase large subunit: FIS3754_41070; 3-isopropylmalate/(R)-2-methylmalate dehydratase small subunit: FIS3754_41060.
Step 3: (2R,3S)-3-Isopropylmalate <=> 4-Methyl-2-oxopentanoate. (2R,3S)-3-Isopropylmalate + NAD+ <=> (2S)-2-Isopropyl-3-oxosuccinate + NADH + H+ (R04426, EC 1.1.1.85). Catalysed by 3-isopropylmalate dehydrogenase: FIS3754_34650. Then: 4-Methyl-2-oxopentanoate + CO2 <=> (2S)-2-Isopropyl-3-oxosuccinate (R01652). Non-enzymatic.

Fatty acid biosynthesis, initiation (module M00082, complete in this genome)
Step 1: Acetyl-CoA <=> Malonyl-CoA. ATP + Acetyl-CoA + HCO3- <=> ADP + Orthophosphate + Malonyl-CoA (R00742, EC 6.4.1.2). Catalysed by acetyl-CoA carboxylase, biotin carboxylase subunit: FIS3754_20060; acetyl-CoA carboxylase carboxyl transferase subunit alpha: FIS3754_06330; acetyl-CoA carboxylase carboxyl transferase subunit beta: FIS3754_34690; acetyl-CoA carboxylase biotin carboxyl carrier protein: FIS3754_17310.
Step 2: Malonyl-CoA <=> Malonyl-[acyl-carrier protein]. Malonyl-CoA + Acyl-carrier protein <=> CoA + Malonyl-[acyl-carrier protein] (R01626, EC 2.3.1.39). Catalysed by [acyl-carrier-protein] S-malonyltransferase: FIS3754_30840.
Step 3: From the substrate of step 1: Acetyl-CoA <=> Acetyl-[acyl-carrier protein]. Reaction R01624. No gene is listed for this step.
Step 4: Acetyl-[acyl-carrier protein] + Malonyl-[acyl-carrier protein] <=> Acetoacetyl-[acp]. Reaction R04355 (FIS3754_04820, FIS3754_47660), as in step 1 of module M00083.
  Alternative to steps 3-4: Acetyl-CoA + Malonyl-[acyl-carrier protein] <=> Acetoacetyl-[acp]. Acetyl-CoA + Malonyl-[acyl-carrier protein] <=> Acetoacetyl-[acp] + CoA + CO2 (R10707, EC 2.3.1.180). Catalysed by 3-oxoacyl-[acyl-carrier-protein] synthase III: FIS3754_30830, FIS3754_48990.

Pyruvate oxidation, pyruvate => acetyl-CoA (module M00307, complete in this genome)
Step 1: Pyruvate + Thiamin diphosphate => 2-(alpha-Hydroxyethyl)thiamine diphosphate. Pyruvate + Thiamin diphosphate <=> 2-(alpha-Hydroxyethyl)thiamine diphosphate + CO2 (R00014, EC 1.2.4.1, 2.2.1.6). Catalysed by pyruvate dehydrogenase E1 component subunit alpha: FIS3754_38960; pyruvate dehydrogenase E1 component subunit beta: FIS3754_15150; acetolactate synthase I/II/III large subunit: FIS3754_01000, FIS3754_27440; acetolactate synthase I/III small subunit: FIS3754_39240.
Step 2: 2-(alpha-Hydroxyethyl)thiamine diphosphate + Enzyme N6-(lipoyl)lysine <=> [Dihydrolipoyllysine-residue acetyltransferase] S-acetyldihydrolipoyllysine + Thiamin diphosphate (R03270, EC 1.2.4.1). Catalysed by pyruvate dehydrogenase E1 component subunit alpha: FIS3754_38960; pyruvate dehydrogenase E1 component subunit beta: FIS3754_15150.
Step 3: [Dihydrolipoyllysine-residue acetyltransferase] S-acetyldihydrolipoyllysine => Acetyl-CoA + Enzyme N6-(dihydrolipoyl)lysine. Acetyl-CoA + Enzyme N6-(dihydrolipoyl)lysine <=> CoA + [Dihydrolipoyllysine-residue acetyltransferase] S-acetyldihydrolipoyllysine (R02569, EC 2.3.1.12). Catalysed by pyruvate dehydrogenase E2 component (dihydrolipoyllysine-residue acetyltransferase): FIS3754_38240.
  Alternative to steps 1-3: Pyruvate <=> Acetyl-CoA. Pyruvate + CoA + NAD+ <=> Acetyl-CoA + CO2 + NADH + H+ (R00209, EC 1.2.1.104). Catalysed by pyruvate dehydrogenase E1 component subunit alpha: FIS3754_38960; pyruvate dehydrogenase E1 component subunit beta: FIS3754_15150; dihydrolipoyl dehydrogenase: FIS3754_32060; pyruvate dehydrogenase E2 component (dihydrolipoyllysine-residue acetyltransferase): FIS3754_38240. Alternatively: 2 Reduced ferredoxin + Acetyl-CoA + CO2 + 2 H+ <=> 2 Oxidized ferredoxin + Pyruvate + CoA (R01196, EC 1.2.7.1). Catalysed by pyruvate-ferredoxin/flavodoxin oxidoreductase: FIS3754_23450, FIS3754_27370. Alternatively: Pyruvate + CoA + Oxidized flavodoxin <=> Acetyl-CoA + CO2 + Reduced flavodoxin (R10866, EC 1.2.8.1). Catalysed by pyruvate-ferredoxin/flavodoxin oxidoreductase: FIS3754_23450, FIS3754_27370.
Step 4: Enzyme N6-(dihydrolipoyl)lysine <=> Enzyme N6-(lipoyl)lysine. Enzyme N6-(dihydrolipoyl)lysine + NAD+ <=> Enzyme N6-(lipoyl)lysine + NADH + H+ (R07618, EC 1.8.1.4). Catalysed by dihydrolipoyl dehydrogenase: FIS3754_32060.

dTDP-L-Rha biosynthesis, Glc-1P => dTDP-L-Rha (module M00793, complete in this genome)
Step 1: D-Glucose 1-phosphate <=> dTDP-glucose. dTTP + D-Glucose 1-phosphate <=> Diphosphate + dTDP-glucose (R02328, EC 2.7.7.24). Catalysed by glucose-1-phosphate thymidylyltransferase: FIS3754_07220, FIS3754_11120.
Step 2: dTDP-glucose <=> dTDP-4-oxo-6-deoxy-D-glucose. dTDP-glucose <=> dTDP-4-oxo-6-deoxy-D-glucose + H2O (R06513, EC 4.2.1.46). Catalysed by dTDP-glucose 4,6-dehydratase: FIS3754_28690.
Step 3: dTDP-4-oxo-6-deoxy-D-glucose <=> dTDP-4-dehydro-beta-L-rhamnose (R06514, EC 5.1.3.13). Catalysed by dTDP-4-dehydrorhamnose 3,5-epimerase: FIS3754_11110, FIS3754_46060.
Step 4: dTDP-4-dehydro-beta-L-rhamnose <=> dTDP-L-rhamnose. dTDP-L-rhamnose + NADP+ <=> dTDP-4-dehydro-beta-L-rhamnose + NADPH + H+ (R02777, EC 1.1.1.133). Catalysed by dTDP-4-dehydrorhamnose reductase: FIS3754_11100, FIS3754_42330.

Lipoic acid biosynthesis, plants and bacteria, octanoyl-ACP => dihydrolipoyl-E2/H (module M00881, complete in this genome)
Step 1: Octanoyl-[acp] <=> [Lipoyl-carrier protein E2]-N6-octanoyl-L-lysine. Octanoyl-[acp] + Lipoyl-carrier protein E2 <=> [Lipoyl-carrier protein E2]-N6-octanoyl-L-lysine + Acyl-carrier protein (R12427, EC 2.3.1.181). Catalysed by lipoyl(octanoyl) transferase: FIS3754_12620.
Step 2: [Lipoyl-carrier protein E2]-N6-octanoyl-L-lysine <=> Enzyme N6-(dihydrolipoyl)lysine. [Lipoyl-carrier protein E2]-N6-octanoyl-L-lysine + [Fe-S] cluster scaffold protein carrying a [4Fe-4S]2+ cluster + 2 S-Adenosyl-L-methionine + 2 Reduced [2Fe-2S] ferredoxin + 8 H+ <=> Enzyme N6-(dihydrolipoyl)lysine + [Fe-S] cluster scaffold protein + 2 Hydrogen sulfide + 4 Fe2+ + 2 L-Methionine + 2 5'-Deoxyadenosine + 2 Oxidized [2Fe-2S] ferredoxin (R12423, EC 2.8.1.8). Catalysed by lipoyl synthase: FIS3754_11770, FIS3754_37400.
Step 3: From the substrate of step 1: Octanoyl-[acp] <=> [Glycine cleavage system H]-N6-octanoyl-L-lysine. Octanoyl-[acp] + Glycine cleavage system H <=> [Glycine cleavage system H]-N6-octanoyl-L-lysine + Acyl-carrier protein (R12428, EC 2.3.1.181). Catalysed by lipoyl(octanoyl) transferase: FIS3754_12620.
Step 4: [Glycine cleavage system H]-N6-octanoyl-L-lysine <=> Dihydrolipoylprotein. [Glycine cleavage system H]-N6-octanoyl-L-lysine + [Fe-S] cluster scaffold protein carrying a [4Fe-4S]2+ cluster + 2 S-Adenosyl-L-methionine + 2 Reduced [2Fe-2S] ferredoxin + 8 H+ <=> Dihydrolipoylprotein + [Fe-S] cluster scaffold protein + 2 Hydrogen sulfide + 4 Fe2+ + 2 L-Methionine + 2 5'-Deoxyadenosine + 2 Oxidized [2Fe-2S] ferredoxin (R12424, EC 2.8.1.8). Catalysed by lipoyl synthase: FIS3754_11770, FIS3754_37400.

Zeaxanthin biosynthesis, lycopene => beta-carotene => zeaxanthin (module M01045, complete in this genome)
Step 1: Lycopene <=> gamma-Carotene (R05341, EC 5.5.1.19). Catalysed by lycopene cyclase CruA: FIS3754_00560; lycopene cyclase CruP: FIS3754_20730.
Step 2: gamma-Carotene <=> beta-Carotene (R03824, EC 5.5.1.19). Catalysed by lycopene cyclase CruA: FIS3754_00560; lycopene cyclase CruP: FIS3754_20730.
Step 3: beta-Carotene => beta-Cryptoxanthin. beta-Carotene + 2 Reduced ferredoxin + H+ + Oxygen <=> beta-Cryptoxanthin + 2 Oxidized ferredoxin + H2O (R07558, EC 1.14.13.-). Catalysed by beta-carotene hydroxylase: FIS3754_34030.
Step 4: beta-Cryptoxanthin => Zeaxanthin. beta-Cryptoxanthin + 2 Reduced ferredoxin + H+ + Oxygen <=> Zeaxanthin + 2 Oxidized ferredoxin + H2O (R07559, EC 1.14.13.-). Catalysed by beta-carotene hydroxylase: FIS3754_34030.

C10-C20 isoprenoid biosynthesis, bacteria (module M00364, complete in this genome)
Step 1: Dimethylallyl diphosphate + Isopentenyl diphosphate <=> Geranyl diphosphate. Dimethylallyl diphosphate + Isopentenyl diphosphate <=> Diphosphate + Geranyl diphosphate (R01658, EC 2.5.1.1). Catalysed by geranylgeranyl diphosphate synthase, type II: FIS3754_39620.
Step 2: Geranyl diphosphate + Isopentenyl diphosphate <=> trans,trans-Farnesyl diphosphate. Geranyl diphosphate + Isopentenyl diphosphate <=> Diphosphate + trans,trans-Farnesyl diphosphate (R02003, EC 2.5.1.10). Catalysed by geranylgeranyl diphosphate synthase, type II: FIS3754_39620.
Step 3: trans,trans-Farnesyl diphosphate + Isopentenyl diphosphate <=> Geranylgeranyl diphosphate. trans,trans-Farnesyl diphosphate + Isopentenyl diphosphate <=> Diphosphate + Geranylgeranyl diphosphate (R02061, EC 2.5.1.29). Catalysed by geranylgeranyl diphosphate synthase, type II: FIS3754_39620.

Proline biosynthesis, glutamate => proline (module M00015, complete in this genome)
Step 1: L-Glutamate <=> L-Glutamyl 5-phosphate. ATP + L-Glutamate <=> ADP + L-Glutamyl 5-phosphate (R00239, EC 2.7.2.11). Catalysed by glutamate 5-kinase: FIS3754_29350.
Step 2: L-Glutamyl 5-phosphate <=> L-Glutamate 5-semialdehyde. L-Glutamate 5-semialdehyde + Orthophosphate + NADP+ <=> L-Glutamyl 5-phosphate + NADPH + H+ (R03313, EC 1.2.1.41). Catalysed by glutamate-5-semialdehyde dehydrogenase: FIS3754_15320, FIS3754_37620.
Step 3: L-Glutamate 5-semialdehyde <=> (S)-1-Pyrroline-5-carboxylate. L-Glutamate 5-semialdehyde <=> (S)-1-Pyrroline-5-carboxylate + H2O (R03314). Non-enzymatic.
Step 4: (S)-1-Pyrroline-5-carboxylate <=> L-Proline. L-Proline + NADP+ <=> (S)-1-Pyrroline-5-carboxylate + NADPH + H+ (R01251, EC 1.5.1.2). Catalysed by pyrroline-5-carboxylate reductase: FIS3754_33910.

Acylglycerol degradation (module M00098, complete in this genome)
Step 1: Triacylglycerol <=> 1,2-Diacyl-sn-glycerol. Triacylglycerol + H2O <=> 1,2-Diacyl-sn-glycerol + Fatty acid (R02250, EC 3.1.1.3). Catalysed by triacylglycerol lipase: FIS3754_45470.
Step 2: 1,2-Diacyl-sn-glycerol <=> 1-Acylglycerol. 1,2-Diacyl-sn-glycerol + H2O <=> 1-Acylglycerol + Fatty acid (R02687, EC 3.1.1.3). Catalysed by triacylglycerol lipase: FIS3754_45470.
Step 3: 1-Acylglycerol <=> Glycerol. 1-Acylglycerol + H2O <=> Glycerol + Fatty acid (R01351, EC 3.1.1.23). Catalysed by acylglycerol lipase: FIS3754_17690.

Sulfoquinovosyldiacylglycerol (SQDG) biosynthesis, glucose-1P => SQDG (module M01048, complete in this genome)
Step 1: D-Glucose 1-phosphate <=> UDP-glucose. Reaction R00289 (FIS3754_33200, FIS3754_34260), as in step 3 of module M00549.
Step 2: UDP-glucose <=> UDP-6-sulfoquinovose. UDP-glucose + Sulfite <=> UDP-6-sulfoquinovose + H2O (R05775, EC 3.13.1.1). Catalysed by UDP-sulfoquinovose synthase: FIS3754_38000.
Step 3: UDP-6-sulfoquinovose + 1,2-Diacyl-sn-glycerol <=> Sulfoquinovosyldiacylglycerol. UDP-6-sulfoquinovose + 1,2-Diacyl-sn-glycerol <=> Sulfoquinovosyldiacylglycerol + UDP (R06867). Catalysed by sulfoquinovosyltransferase: FIS3754_38020.

GDP-Man biosynthesis, Fru-6P => GDP-Man (module M01000, complete in this genome)
Step 1: D-Fructose 6-phosphate <=> D-Mannose 6-phosphate. D-Mannose 6-phosphate <=> D-Fructose 6-phosphate (R00772, EC 5.3.1.8). Catalysed by mannose-6-phosphate isomerase: FIS3754_01980, FIS3754_35300.
Step 2: D-Mannose 6-phosphate <=> D-Mannose 1-phosphate (R01818, EC 5.4.2.8). Catalysed by mannose-1-phosphate guanylyltransferase / phosphomannomutase: FIS3754_27460.
Step 3: D-Mannose 1-phosphate <=> GDP-mannose. GTP + D-Mannose 1-phosphate <=> Diphosphate + GDP-mannose (R00885, EC 2.7.7.13). Catalysed by mannose-1-phosphate guanylyltransferase: FIS3754_34260; mannose-1-phosphate guanylyltransferase: FIS3754_26340; mannose-1-phosphate guanylyltransferase / phosphomannomutase: FIS3754_27460.

Cysteine biosynthesis, serine => cysteine (module M00021, complete in this genome)
Step 1: L-Serine <=> O-Acetyl-L-serine. L-Serine + Acetyl-CoA <=> O-Acetyl-L-serine + CoA (R00586, EC 2.3.1.30). Catalysed by serine O-acetyltransferase: FIS3754_27790, FIS3754_34920, FIS3754_39890.
Step 2: O-Acetyl-L-serine + Hydrogen sulfide <=> L-Cysteine. O-Acetyl-L-serine + Hydrogen sulfide <=> L-Cysteine + Acetate (R00897, EC 2.5.1.47). Catalysed by cysteine synthase: FIS3754_05240, FIS3754_26230, FIS3754_46260.

Assimilatory nitrate reduction, nitrate => ammonia (module M00531, complete in this genome)
Step 1: Nitrate <=> Nitrite. Nitrite + H2O + 2 Oxidized ferredoxin <=> Nitrate + 2 Reduced ferredoxin (R00791, EC 1.7.7.2). Catalysed by ferredoxin-nitrate reductase: FIS3754_25650.
Step 2: Nitrite <=> Ammonia. Ammonia + 2 H2O + 6 Oxidized ferredoxin <=> Nitrite + 6 Reduced ferredoxin + 6 H+ (R00790, EC 1.7.7.1). Catalysed by ferredoxin-nitrite reductase: FIS3754_01070, FIS3754_25710.

CAM (Crassulacean acid metabolism), dark (module M00168, complete in this genome)
Step 1: Phosphoenolpyruvate + CO2 <=> Oxaloacetate. Orthophosphate + Oxaloacetate <=> H2O + Phosphoenolpyruvate + CO2 (R00345, EC 4.1.1.31). Catalysed by phosphoenolpyruvate carboxylase: FIS3754_44450.
Step 2: Oxaloacetate <=> (S)-Malate. (S)-Malate + NAD+ <=> Oxaloacetate + NADH + H+ (R00342, EC 1.1.1.37). Catalysed by malate dehydrogenase: FIS3754_09590.

Proline degradation, proline => glutamate (module M00970, complete in this genome)
Step 1: L-Proline <=> (S)-1-Pyrroline-5-carboxylate. L-Proline + Quinone <=> (S)-1-Pyrroline-5-carboxylate + Hydroquinone (R01253, EC 1.5.5.2). Catalysed by RHH-type transcriptional regulator, proline utilization regulon repressor / proline dehydrogenase / delta 1-pyrroline-5-carboxylate dehydrogenase: FIS3754_47930.
Step 2: (S)-1-Pyrroline-5-carboxylate <=> L-Glutamate 5-semialdehyde. L-Glutamate 5-semialdehyde <=> (S)-1-Pyrroline-5-carboxylate + H2O (R03314). Non-enzymatic.
Step 3: L-Glutamate 5-semialdehyde <=> L-Glutamate. L-Glutamate 5-semialdehyde + NADP+ + H2O <=> L-Glutamate + NADPH + H+ (R13148, EC 1.2.1.88). Catalysed by RHH-type transcriptional regulator, proline utilization regulon repressor / proline dehydrogenase / delta 1-pyrroline-5-carboxylate dehydrogenase: FIS3754_47930.

GDP-L-Fuc biosynthesis, GDP-Man => GDP-L-Fuc (module M01016, complete in this genome)
Step 1: GDP-mannose <=> GDP-4-dehydro-6-deoxy-D-mannose. GDP-mannose <=> GDP-4-dehydro-6-deoxy-D-mannose + H2O (R00888, EC 4.2.1.47). Catalysed by GDPmannose 4,6-dehydratase: FIS3754_21500, FIS3754_41840.
Step 2: GDP-4-dehydro-6-deoxy-D-mannose <=> GDP-L-fucose. GDP-L-fucose + NADP+ <=> GDP-4-dehydro-6-deoxy-D-mannose + NADPH + H+ (R05692, EC 1.1.1.271). Catalysed by GDP-L-fucose synthase: FIS3754_21490.

UDP-Galf biosynthesis, UDP-Glc => UDP-Galf (module M01004, complete in this genome)
Step 1: UDP-glucose <=> UDP-alpha-D-galactose (R00291, EC 5.1.3.2). Catalysed by UDP-glucose 4-epimerase: FIS3754_34380.
Step 2: UDP-alpha-D-galactose <=> UDP-alpha-D-galactofuranose (R00505, EC 5.4.99.9). Catalysed by UDP-galactopyranose mutase: FIS3754_16960.

beta-Oxidation (module M00087, partly present)
Step 1: Palmitoyl-CoA <=> trans-Hexadec-2-enoyl-CoA. Palmitoyl-CoA + FAD <=> trans-Hexadec-2-enoyl-CoA + FADH2 (R01279, EC 1.3.99.-). Catalysed by acyl-CoA dehydrogenase: FIS3754_17650.
Step 2: trans-Hexadec-2-enoyl-CoA <=> (S)-3-Hydroxyhexadecanoyl-CoA. Reaction R04738. No gene is listed for this step.
Step 3: (S)-3-Hydroxyhexadecanoyl-CoA <=> 3-Oxopalmitoyl-CoA. (S)-3-Hydroxyhexadecanoyl-CoA + NAD+ <=> 3-Oxopalmitoyl-CoA + NADH + H+ (R04737, EC 1.1.1.35). Catalysed by 3-hydroxyacyl-CoA dehydrogenase: FIS3754_17670.
Step 4: 3-Oxopalmitoyl-CoA <=> Tetradecanoyl-CoA + Acetyl-CoA. Tetradecanoyl-CoA + Acetyl-CoA <=> CoA + 3-Oxopalmitoyl-CoA (R03991, EC 2.3.1.16). Catalysed by acetyl-CoA acyltransferase: FIS3754_17660.
Step 5: Tetradecanoyl-CoA <=> trans-Tetradec-2-enoyl-CoA. Tetradecanoyl-CoA + FAD <=> trans-Tetradec-2-enoyl-CoA + FADH2 (R03990, EC 1.3.99.-). Catalysed by acyl-CoA dehydrogenase: FIS3754_17650.
Step 6: trans-Tetradec-2-enoyl-CoA <=> (S)-3-Hydroxytetradecanoyl-CoA. Reaction R04740. No gene is listed for this step.
Step 7: (S)-3-Hydroxytetradecanoyl-CoA <=> 3-Oxotetradecanoyl-CoA. (S)-3-Hydroxytetradecanoyl-CoA + NAD+ <=> 3-Oxotetradecanoyl-CoA + NADH (R04739, EC 1.1.1.35). Catalysed by 3-hydroxyacyl-CoA dehydrogenase: FIS3754_17670.
Step 8: 3-Oxotetradecanoyl-CoA <=> Lauroyl-CoA + Acetyl-CoA. Lauroyl-CoA + Acetyl-CoA <=> CoA + 3-Oxotetradecanoyl-CoA (R03858, EC 2.3.1.16). Catalysed by acetyl-CoA acyltransferase: FIS3754_17660.
Step 9: Lauroyl-CoA <=> 2-trans-Dodecenoyl-CoA. Lauroyl-CoA + FAD <=> 2-trans-Dodecenoyl-CoA + FADH2 (R03857, EC 1.3.99.-). Catalysed by acyl-CoA dehydrogenase: FIS3754_17650.
Step 10: 2-trans-Dodecenoyl-CoA <=> (S)-3-Hydroxydodecanoyl-CoA. Reaction R04170. No gene is listed for this step.
Step 11: (S)-3-Hydroxydodecanoyl-CoA <=> 3-Oxododecanoyl-CoA. (S)-3-Hydroxydodecanoyl-CoA + NAD+ <=> 3-Oxododecanoyl-CoA + NADH + H+ (R04741, EC 1.1.1.35). Catalysed by 3-hydroxyacyl-CoA dehydrogenase: FIS3754_17670.
Step 12: 3-Oxododecanoyl-CoA <=> Decanoyl-CoA + Acetyl-CoA. Decanoyl-CoA + Acetyl-CoA <=> CoA + 3-Oxododecanoyl-CoA (R04742, EC 2.3.1.16). Catalysed by acetyl-CoA acyltransferase: FIS3754_17660.
Step 13: Decanoyl-CoA <=> trans-Dec-2-enoyl-CoA. Decanoyl-CoA + FAD <=> trans-Dec-2-enoyl-CoA + FADH2 (R04754, EC 1.3.99.-). Catalysed by acyl-CoA dehydrogenase: FIS3754_17650.
Step 14: trans-Dec-2-enoyl-CoA <=> (S)-Hydroxydecanoyl-CoA. Reaction R04744. No gene is listed for this step.
Step 15: (S)-Hydroxydecanoyl-CoA <=> 3-Oxodecanoyl-CoA. (S)-Hydroxydecanoyl-CoA + NAD+ <=> 3-Oxodecanoyl-CoA + NADH + H+ (R04743, EC 1.1.1.35). Catalysed by 3-hydroxyacyl-CoA dehydrogenase: FIS3754_17670.
Step 16: 3-Oxodecanoyl-CoA <=> Octanoyl-CoA + Acetyl-CoA. Octanoyl-CoA + Acetyl-CoA <=> CoA + 3-Oxodecanoyl-CoA (R03778, EC 2.3.1.16). Catalysed by acetyl-CoA acyltransferase: FIS3754_17660.
Step 17: Octanoyl-CoA <=> trans-Oct-2-enoyl-CoA. Octanoyl-CoA + FAD <=> trans-Oct-2-enoyl-CoA + FADH2 (R03777, EC 1.3.99.-). Catalysed by acyl-CoA dehydrogenase: FIS3754_17650.
Step 18: trans-Oct-2-enoyl-CoA <=> (S)-3-Hydroxyoctanoyl-CoA. Reaction R04746. No gene is listed for this step.
Step 19: (S)-3-Hydroxyoctanoyl-CoA <=> 3-Oxooctanoyl-CoA. (S)-3-Hydroxyoctanoyl-CoA + NAD+ <=> 3-Oxooctanoyl-CoA + NADH + H+ (R04745, EC 1.1.1.35). Catalysed by 3-hydroxyacyl-CoA dehydrogenase: FIS3754_17670.
Step 20: 3-Oxooctanoyl-CoA <=> Hexanoyl-CoA + Acetyl-CoA. Hexanoyl-CoA + Acetyl-CoA <=> CoA + 3-Oxooctanoyl-CoA (R04747, EC 2.3.1.16). Catalysed by acetyl-CoA acyltransferase: FIS3754_17660.
Step 21: Hexanoyl-CoA <=> trans-Hex-2-enoyl-CoA. Hexanoyl-CoA + FAD <=> trans-Hex-2-enoyl-CoA + FADH2 (R04751, EC 1.3.99.-). Catalysed by acyl-CoA dehydrogenase: FIS3754_17650.
Step 22: trans-Hex-2-enoyl-CoA <=> (S)-Hydroxyhexanoyl-CoA. Reaction R04749. No gene is listed for this step.
Step 23: (S)-Hydroxyhexanoyl-CoA <=> 3-Oxohexanoyl-CoA. (S)-Hydroxyhexanoyl-CoA + NAD+ <=> 3-Oxohexanoyl-CoA + NADH + H+ (R04748, EC 1.1.1.35). Catalysed by 3-hydroxyacyl-CoA dehydrogenase: FIS3754_17670.
Step 24: 3-Oxohexanoyl-CoA <=> Butanoyl-CoA + Acetyl-CoA. Acetyl-CoA + Butanoyl-CoA <=> CoA + 3-Oxohexanoyl-CoA (R01177, EC 2.3.1.16). Catalysed by acetyl-CoA acyltransferase: FIS3754_17660.
Step 25: Butanoyl-CoA <=> Crotonoyl-CoA. Butanoyl-CoA + FAD <=> FADH2 + Crotonoyl-CoA (R01175, EC 1.3.99.-). Catalysed by acyl-CoA dehydrogenase: FIS3754_17650.
Step 26: Crotonoyl-CoA <=> (S)-3-Hydroxybutanoyl-CoA. Reaction R03026. No gene is listed for this step.
Step 27: (S)-3-Hydroxybutanoyl-CoA <=> Acetoacetyl-CoA. (S)-3-Hydroxybutanoyl-CoA + NAD+ <=> Acetoacetyl-CoA + NADH + H+ (R01975, EC 1.1.1.35). Catalysed by 3-hydroxyacyl-CoA dehydrogenase: FIS3754_17670.
Step 28: Acetoacetyl-CoA <=> Acetyl-CoA. 2 Acetyl-CoA <=> CoA + Acetoacetyl-CoA (R00238, EC 2.3.1.16). Catalysed by acetyl-CoA acyltransferase: FIS3754_17660.

Cobalamin biosynthesis, anaerobic, uroporphyrinogen III => sirohydrochlorin => cobyrinate a,c-diamide (module M00924, partly present)
Step 1: Uroporphyrinogen III <=> Precorrin 2. 2 S-Adenosyl-L-methionine + Uroporphyrinogen III <=> 2 S-Adenosyl-L-homocysteine + Precorrin 2 (R03194, EC 2.1.1.107). Catalysed by uroporphyrin-III C-methyltransferase: FIS3754_01220, FIS3754_26440.
Step 2: Precorrin 2 <=> Sirohydrochlorin. Reaction R03947. No gene is listed for this step.
Step 3: Sirohydrochlorin <=> Cobalt-sirohydrochlorin. Sirohydrochlorin + Cobalt ion <=> Cobalt-sirohydrochlorin + 2 H+ (R05807, EC 4.99.1.3). Catalysed by sirohydrochlorin cobaltochelatase: FIS3754_26430.
Step 4: Cobalt-sirohydrochlorin <=> Cobalt-factor III. Cobalt-sirohydrochlorin + S-Adenosyl-L-methionine <=> Cobalt-factor III + S-Adenosyl-L-homocysteine (R05808, EC 2.1.1.151). Catalysed by precorrin-2/cobalt-factor-2 C20-methyltransferase: FIS3754_01050.
Step 5: Cobalt-factor III <=> Cobalt-precorrin 4. S-Adenosyl-L-methionine + Cobalt-factor III + Reduced acceptor <=> S-Adenosyl-L-homocysteine + Cobalt-precorrin 4 + Acceptor (R11580, EC 2.1.1.272). Catalysed by cobalt-precorrin 5A hydrolase / cobalt-factor III methyltransferase / precorrin-3B C17-methyltransferase: FIS3754_01040.
Step 6: Cobalt-precorrin 4 <=> Cobalt-precorrin 5A. Cobalt-precorrin 4 + S-Adenosyl-L-methionine <=> Cobalt-precorrin 5A + S-Adenosyl-L-homocysteine (R05810, EC 2.1.1.271). Catalysed by precorrin-4/cobalt-precorrin-4 C11-methyltransferase: FIS3754_00170.
Step 7: Cobalt-precorrin 5A <=> Cobalt-precorrin 5B. Cobalt-precorrin 5A + H2O <=> Cobalt-precorrin 5B + Acetaldehyde (R07772, EC 3.7.1.12). Catalysed by cobalt-precorrin 5A hydrolase: FIS3754_30270; cobalt-precorrin 5A hydrolase / cobalt-factor III methyltransferase / precorrin-3B C17-methyltransferase: FIS3754_01040.
Step 8: Cobalt-precorrin 5B <=> Cobalt-precorrin 6. Cobalt-precorrin 5B + S-Adenosyl-L-methionine <=> Cobalt-precorrin 6 + S-Adenosyl-L-homocysteine (R07773, EC 2.1.1.195). Catalysed by cobalt-precorrin-5B (C1)-methyltransferase: FIS3754_26780.
Step 9: Cobalt-precorrin 6 <=> Cobalt-dihydro-precorrin 6. Cobalt-precorrin 6 + NADH + H+ <=> Cobalt-dihydro-precorrin 6 + NAD+ (R05812, EC 1.3.1.106). Catalysed by precorrin-6A/cobalt-precorrin-6A reductase: FIS3754_26790.
Step 10: Cobalt-dihydro-precorrin 6 <=> Cobalt-precorrin 7. Cobalt-dihydro-precorrin 6 + S-Adenosyl-L-methionine <=> Cobalt-precorrin 7 + S-Adenosyl-L-homocysteine + CO2 (R07774, EC 2.1.1.196). Catalysed by precorrin-6B C5,15-methyltransferase / cobalt-precorrin-6B C5,C15-methyltransferase: FIS3754_01080; cobalt-precorrin-6B (C15)-methyltransferase: FIS3754_07200.
Step 11: Cobalt-precorrin 7 <=> Cobalt-precorrin 8. Cobalt-precorrin 7 + S-Adenosyl-L-methionine <=> Cobalt-precorrin 8 + S-Adenosyl-L-homocysteine (R07775, EC 2.1.1.289). Catalysed by precorrin-6B C5,15-methyltransferase / cobalt-precorrin-6B C5,C15-methyltransferase: FIS3754_01080.
Step 12: Cobalt-precorrin 8 <=> Cobyrinate (R05814, EC 5.4.99.60). Catalysed by precorrin-8X/cobalt-precorrin-8 methylmutase: FIS3754_01060, FIS3754_04920, FIS3754_24810.
Step 13: Cobyrinate <=> Cob(II)yrinate a,c diamide. Cobyrinate + 2 L-Glutamine + 2 ATP + 2 H2O <=> Cob(II)yrinate a,c diamide + 2 L-Glutamate + 2 ADP + 2 Orthophosphate (R05815, EC 6.3.5.11). Catalysed by cobyrinic acid a,c-diamide synthase: FIS3754_10890.

Citrate cycle (TCA cycle, Krebs cycle) (module M00009, partly present)
Step 1: Acetyl-CoA + Oxaloacetate <=> Citrate. Reaction R00351 (FIS3754_29900), as in step 1 of module M00010.
Step 2: Citrate <=> Isocitrate. Reaction R01325 (FIS3754_31790), as in step 2 of module M00010. Then: Reaction R01900 (FIS3754_31790), as in step 2 of module M00010. Alternatively: Reaction R01324 (FIS3754_31790), as in step 2 of module M00010.
Step 3: Isocitrate <=> 2-Oxoglutarate. Reaction R01899 (FIS3754_37790), as in step 3 of module M00010. Then: Reaction R00268 (FIS3754_37790), as in step 3 of module M00010. Alternatively: Reaction R00267 (FIS3754_37790), as in step 3 of module M00010.
Step 4: 2-Oxoglutarate + Enzyme N6-(lipoyl)lysine => [Dihydrolipoyllysine-residue succinyltransferase] S-succinyldihydrolipoyllysine. Reaction R00621 then R03316 or R01700. No gene is listed for this step.
Step 5: [Dihydrolipoyllysine-residue succinyltransferase] S-succinyldihydrolipoyllysine => Succinyl-CoA + Enzyme N6-(dihydrolipoyl)lysine. Reaction R02570. No gene is listed for this step.
Step 6: Enzyme N6-(dihydrolipoyl)lysine <=> Enzyme N6-(lipoyl)lysine. Reaction R07618 (FIS3754_32060), as in step 4 of module M00307.
Step 7: Succinyl-CoA <=> Succinate. ATP + Succinate + CoA <=> ADP + Orthophosphate + Succinyl-CoA (R00405, EC 6.2.1.5). Catalysed by succinyl-CoA synthetase alpha subunit: FIS3754_49250; succinyl-CoA synthetase beta subunit: FIS3754_49260.
Step 8: Succinate <=> Fumarate. Quinone + Succinate <=> Hydroquinone + Fumarate (R02164, EC 1.3.5.1). Catalysed by succinate dehydrogenase flavoprotein subunit: FIS3754_01830; succinate dehydrogenase iron-sulfur subunit: FIS3754_20000; succinate dehydrogenase cytochrome b subunit: FIS3754_04800.
Step 9: Fumarate <=> (S)-Malate. Reaction R01082. No gene is listed for this step.
Step 10: (S)-Malate <=> Oxaloacetate. Reaction R00342 (FIS3754_09590), as in step 2 of module M00168.

Tetrahydrofolate biosynthesis, GTP => THF (module M00126, partly present)
Step 1: GTP <=> Formamidopyrimidine nucleoside triphosphate. Reaction R00428 (FIS3754_06350), as in step 1 of module M00988.
Step 2: Formamidopyrimidine nucleoside triphosphate <=> 2,5-Diaminopyrimidine nucleoside triphosphate. Reaction R05046 (FIS3754_06350), as in step 2 of module M00988.
Step 3: 2,5-Diaminopyrimidine nucleoside triphosphate <=> 2,5-Diamino-6-(5'-triphosphoryl-3',4'-trihydroxy-2'-oxopentyl)-amino-4-oxopyrimidine. Reaction R05048 (FIS3754_06350), as in step 3 of module M00988.
Step 4: 2,5-Diamino-6-(5'-triphosphoryl-3',4'-trihydroxy-2'-oxopentyl)-amino-4-oxopyrimidine <=> 7,8-Dihydroneopterin 3'-triphosphate. Reaction R04639 (FIS3754_06350), as in step 4 of module M00988.
Step 5: 7,8-Dihydroneopterin 3'-triphosphate <=> Dihydroneopterin phosphate. Reaction R04638. No gene is listed for this step.
Step 6: Dihydroneopterin phosphate <=> 7,8-Dihydroneopterin. Reaction R04621. No gene is listed for this step.
  Alternative to steps 5-6: 7,8-Dihydroneopterin 3'-triphosphate <=> 7,8-Dihydroneopterin. 7,8-Dihydroneopterin 3'-triphosphate + 3 H2O <=> 7,8-Dihydroneopterin + 3 Orthophosphate (R04620, EC 3.1.3.1). Catalysed by alkaline phosphatase: FIS3754_47970; alkaline phosphatase D: FIS3754_40020.
Step 7: 7,8-Dihydroneopterin <=> 6-(Hydroxymethyl)-7,8-dihydropterin. 7,8-Dihydroneopterin <=> Glycolaldehyde + 6-(Hydroxymethyl)-7,8-dihydropterin (R03504, EC 4.1.2.25). Catalysed by 7,8-dihydroneopterin aldolase/epimerase/oxygenase: FIS3754_06200.
Step 8: 6-(Hydroxymethyl)-7,8-dihydropterin <=> 6-Hydroxymethyl-7,8-dihydropterin diphosphate. ATP + 6-(Hydroxymethyl)-7,8-dihydropterin <=> AMP + 6-Hydroxymethyl-7,8-dihydropterin diphosphate (R03503, EC 2.7.6.3). Catalysed by 2-amino-4-hydroxy-6-hydroxymethyldihydropteridine diphosphokinase: FIS3754_26280.
Step 9: From the product of step 7: 6-(Hydroxymethyl)-7,8-dihydropterin <=> Dihydropteroate. 6-(Hydroxymethyl)-7,8-dihydropterin + 4-Aminobenzoate <=> Dihydropteroate + H2O (R03066, EC 2.5.1.15). Catalysed by dihydropteroate synthase: FIS3754_20230.
Step 10: From the product of step 8: 6-Hydroxymethyl-7,8-dihydropterin diphosphate <=> Dihydropteroate. 6-Hydroxymethyl-7,8-dihydropterin diphosphate + 4-Aminobenzoate <=> Diphosphate + Dihydropteroate (R03067, EC 2.5.1.15). Catalysed by dihydropteroate synthase: FIS3754_20230.
Step 11: Dihydropteroate <=> Dihydrofolate. ATP + Dihydropteroate + L-Glutamate <=> ADP + Orthophosphate + Dihydrofolate (R02237, EC 6.3.2.12, 6.3.2.17). Catalysed by dihydrofolate synthase / folylpolyglutamate synthase: FIS3754_32390.
Step 12: Dihydrofolate <=> Tetrahydrofolate. Reaction R00936 or R00939. No gene is listed for this step.

Histidine biosynthesis, PRPP => histidine (module M00026, partly present)
Step 1: 5-Phospho-alpha-D-ribose 1-diphosphate <=> 1-(5-Phospho-D-ribosyl)-ATP. 1-(5-Phospho-D-ribosyl)-ATP + Diphosphate <=> ATP + 5-Phospho-alpha-D-ribose 1-diphosphate (R01071, EC 2.4.2.17). Catalysed by ATP phosphoribosyltransferase: FIS3754_16270; ATP phosphoribosyltransferase regulatory subunit: FIS3754_07560.
Step 2: 1-(5-Phospho-D-ribosyl)-ATP <=> Phosphoribosyl-AMP. 1-(5-Phospho-D-ribosyl)-ATP + H2O <=> Phosphoribosyl-AMP + Diphosphate (R04035, EC 3.6.1.31). Catalysed by phosphoribosyl-AMP cyclohydrolase / phosphoribosyl-ATP pyrophosphohydrolase: FIS3754_20890.
Step 3: Phosphoribosyl-AMP <=> 5-(5-Phospho-D-ribosylaminoformimino)-1-(5-phosphoribosyl)-imidazole-4-carboxamide. Phosphoribosyl-AMP + H2O <=> 5-(5-Phospho-D-ribosylaminoformimino)-1-(5-phosphoribosyl)-imidazole-4-carboxamide (R04037, EC 3.5.4.19). Catalysed by phosphoribosyl-AMP cyclohydrolase / phosphoribosyl-ATP pyrophosphohydrolase: FIS3754_20890.
Step 4: 5-(5-Phospho-D-ribosylaminoformimino)-1-(5-phosphoribosyl)-imidazole-4-carboxamide <=> N-(5'-Phospho-D-1'-ribulosylformimino)-5-amino-1-(5''-phospho-D-ribosyl)-4-imidazolecarboxamide (R04640, EC 5.3.1.16). Catalysed by phosphoribosylformimino-5-aminoimidazole carboxamide ribotide isomerase: FIS3754_21270.
Step 5: N-(5'-Phospho-D-1'-ribulosylformimino)-5-amino-1-(5''-phospho-D-ribosyl)-4-imidazolecarboxamide <=> D-erythro-1-(Imidazol-4-yl)glycerol 3-phosphate. N-(5'-Phospho-D-1'-ribulosylformimino)-5-amino-1-(5''-phospho-D-ribosyl)-4-imidazolecarboxamide + L-Glutamine <=> D-erythro-1-(Imidazol-4-yl)glycerol 3-phosphate + 1-(5'-Phosphoribosyl)-5-amino-4-imidazolecarboxamide + L-Glutamate (R04558, EC 4.3.2.10). Catalysed by imidazole glycerol-phosphate synthase subunit HisF: FIS3754_41370; imidazole glycerol-phosphate synthase subunit HisH: FIS3754_14260.
Step 6: D-erythro-1-(Imidazol-4-yl)glycerol 3-phosphate <=> 3-(Imidazol-4-yl)-2-oxopropyl phosphate. D-erythro-1-(Imidazol-4-yl)glycerol 3-phosphate <=> 3-(Imidazol-4-yl)-2-oxopropyl phosphate + H2O (R03457, EC 4.2.1.19). Catalysed by imidazoleglycerol-phosphate dehydratase: FIS3754_47770.
Step 7: 3-(Imidazol-4-yl)-2-oxopropyl phosphate <=> L-Histidinol phosphate. L-Histidinol phosphate + 2-Oxoglutarate <=> 3-(Imidazol-4-yl)-2-oxopropyl phosphate + L-Glutamate (R03243, EC 2.6.1.9). Catalysed by histidinol-phosphate aminotransferase: FIS3754_06120.
Step 8: L-Histidinol phosphate <=> L-Histidinol. Reaction R03013. No gene is listed for this step.
Step 9: L-Histidinol <=> L-Histidinal. L-Histidinol + NAD+ <=> L-Histidinal + NADH + H+ (R03012, EC 1.1.1.23). Catalysed by histidinol dehydrogenase: FIS3754_33420, FIS3754_35650.
Step 10: L-Histidinal <=> L-Histidine. L-Histidinal + H2O + NAD+ <=> L-Histidine + NADH + H+ (R01163, EC 1.1.1.23). Catalysed by histidinol dehydrogenase: FIS3754_33420, FIS3754_35650.

Photorespiration (module M00532, partly present)
Step 1: D-Ribulose 1,5-bisphosphate <=> 2-Phosphoglycolate + 3-Phospho-D-glycerate. D-Ribulose 1,5-bisphosphate + Oxygen <=> 3-Phospho-D-glycerate + 2-Phosphoglycolate (R03140, EC 4.1.1.39). Catalysed by ribulose-bisphosphate carboxylase large chain: FIS3754_41300; ribulose-bisphosphate carboxylase small chain: FIS3754_41320.
Step 2: 2-Phosphoglycolate <=> Glycolate. 2-Phosphoglycolate + H2O <=> Glycolate + Orthophosphate (R01334, EC 3.1.3.18). Catalysed by phosphoglycolate phosphatase: FIS3754_40110, FIS3754_48080.
Step 3: Glycolate + Oxygen <=> Glyoxylate + Hydrogen peroxide (R00475, EC 1.1.3.15). Catalysed by glycolate dehydrogenase FAD-linked subunit: FIS3754_31700; glycolate dehydrogenase FAD-binding subunit: FIS3754_38910; glycolate dehydrogenase iron-sulfur subunit: FIS3754_38920.
Step 4: Hydrogen peroxide => Oxygen. Reaction R00009. No gene is listed for this step.
